AOryzifermentans (Anna-cell/mimeco): L-isoleucine degradation I
Organism: an organism or community that the file does not name
6 reactions and 5 genes.

reaction | equation | compartment | EC | gene rule | PMID
rxn00806_c0: L-Leucine:2-oxoglutarate aminotransferase | 2-Oxoglutarate + L-Leucine ⇌ L-Glutamate + 4MOP | cytosol | 2.6.1.42 | WP_162870690.1 | -
rxn00903_c0: L-Valine:2-oxoglutarate aminotransferase | 2-Oxoglutarate + L-Valine ⇌ L-Glutamate + 3-Methyl-2-oxobutanoate | cytosol | 2.6.1.42 | WP_162870690.1 | -
rxn01575_c0: L-Isoleucine:2-oxoglutarate aminotransferase | 2-Oxoglutarate + L-Isoleucine ⇌ L-Glutamate + 3MOP | cytosol | 2.6.1.42 | WP_162870690.1 | -
rxn02269_c0: (S)-3-methyl-2-oxopentanoate:NAD+ 2-oxidoreductase (CoA-methylbutanoylating) | NAD + CoA + 3MOP → CO2 + NADH + 2-Methylbutyryl-CoA | cytosol | 1.2.1.25 | (WP_006115285.1 or WP_089178746.1) and (WP_063353664.1 or WP_089178949.1) | -
rxn00899_c0: 3-methyl-2-oxobutanoate:NAD+ oxidoreductase (CoA-mehtylpropanoylating) | NAD + CoA + 3-Methyl-2-oxobutanoate → CO2 + NADH + Isobutyryl-CoA | cytosol | 1.2.1.25 | (WP_006115285.1 or WP_089178746.1) and (WP_063353664.1 or WP_089178949.1) | -
rxn01207_c0: 4-methyl-2-oxopentanoate:NAD+ oxidoreductase (CoA-mehtylpropanoylating) | NAD + CoA + 4MOP → CO2 + NADH + Isovaleryl-CoA | cytosol | 1.2.1.25 | (WP_006115285.1 or WP_089178746.1) and (WP_063353664.1 or WP_089178949.1) | -